One subsystem of BiGGr 562_60615, a genome-scale metabolic model of Escherichia coli (genome 562.60615): 145 reactions and 133 genes.
The model file names no subsystems; reactions are grouped by the subsystem or pathway that their identifiers have in BiGG, VMH, KEGG or MetaCyc, so a group may be only a fragment of its pathway.

- D-ribulose 5-phosphate(2-) -> (2S)-2-hydroxy-3-oxobutyl phosphate(2-) + formate + hydron in the cytosol. 3,4-Dihydroxy-2-butanone-4-phosphate synthase (EC 4.1.99.12), encoded by EPLELBPG_03412.
- 5-amino-6-(5-phospho-D-ribosylamino)uracil(2-) + hydron + NADPH(4-) -> 5-amino-6-(5-phosphoribitylamino)uracil(2-) + NADP(3-) in the cytosol. 5-amino-6-(5-phosphoribosylamino)uracil reductase (EC 1.1.1.193), encoded by EPLELBPG_01502.
- 5-amino-6-(5-phosphoribitylamino)uracil(2-) + water -> 5-amino-6-(D-ribitylamino)uracil + hydrogenphosphate in the cytosol. pyrimidine phosphatase (EC 3.1.3.-, 3.1.3.104), encoded by EPLELBPG_01025 or EPLELBPG_02638.
- glutathione disulfide(2-) + hydron + NADPH(4-) <-> 2 glutathionate(1-) + NADP(3-) in the cytosol. glutathione oxidoreductase (EC 1.8.1.7), encoded by EPLELBPG_02968.
- formaldehyde + glutathionate(1-) <-> S-(hydroxymethyl)glutathione(1-) in the cytosol. formaldehyde glutathione ligase (spontaneous) (EC 4.4.1.22), spontaneous (no gene).
- S-(hydroxymethyl)glutathione(1-) + NAD(1-) <-> S-formylglutathionate(1-) + hydron + NADH(2-) in the cytosol. formaldehyde dehydrogenase (EC 1.1.1, 1.1.1.284), encoded by EPLELBPG_01552.
- S-formylglutathionate(1-) + water -> formate + glutathionate(1-) + hydron in the cytosol. S-Formylglutathione hydralase (EC 3.1.2.12), encoded by EPLELBPG_04415 or EPLELBPG_01553.
- coproporphyrinogen III(4-) + 2 hydron + dioxygen -> 2 carbon dioxide + 2 water + protoporphyrinogen(2-) in the cytosol. coproporphyrinogen oxidase (O2 required) (EC 1.3.3.3), encoded by EPLELBPG_04162.
- 1.5 dioxygen + protoporphyrinogen(2-) -> 3 water + protoporphyrinate in the cytosol. protoporphyrinogen oxidase (aerobic) (EC 1.3.3.4), encoded by EPLELBPG_02601.
- iron(2+) + protoporphyrinate -> 2 hydron + ferroheme b(2-) in the cytosol. Ferrochelatase (EC 4.99.1.1), encoded by EPLELBPG_01439 or EPLELBPG_04167 or EPLELBPG_00851.
- 4 hydron + uroporphyrinogen III(8-) -> 4 carbon dioxide + coproporphyrinogen III(4-) in the cytosol. uroporphyrinogen decarboxylase (uroporphyrinogen III) (EC 4.1.1.37), encoded by EPLELBPG_02441.
- 2 (S)-S-adenosyl-L-methionine + coproporphyrinogen III(4-) -> 2 carbon dioxide + 2 5'-deoxyadenosine + 2 L-methionine + protoporphyrinogen(2-) in the cytosol. Oxygen Independent coproporphyrinogen-III oxidase (EC 1.3.98.3, 1.3.99.22), encoded by EPLELBPG_02584.
- 5'-deoxyadenosine + water -> 5-deoxy-D-ribose + adenine in the cytosol. 5'-deoxyadenosine nuclosidase, encoded by EPLELBPG_01796.
- 3 fumarate(2-) + protoporphyrinogen(2-) -> protoporphyrinate + 3 succinate(2-) in the cytosol. protoporphyrinogen oxidase (anaerobic) (EC 1.3.3.4), encoded by EPLELBPG_02601.
- 4-amino-2-methyl-5-diphosphonatooxymethylpyrimidine(3-) + 4-methyl-5-(2-phosphonatooxyethyl)thiazole(2-) + hydron -> diphosphate(3-) + thiamine(1+) monophosphate(2-) in the cytosol. thiamine-phosphate diphosphorylase (EC 2.5.1.3), encoded by EPLELBPG_02445.
- ATP(4-) + hydron + L-serine <-> diphosphate(3-) + L-seryl-AMP in the cytosol. (L-seryl)adenylate synthase, encoded by EPLELBPG_01282.
- 3 2,3-dihydroxybenzoyl 5'-adenylate(1-) + 3 L-seryl-AMP -> 6 adenosine 5'-monophosphate(2-) + enterobactin + 9 hydron in the cytosol. enterochelin synthase, encoded by EPLELBPG_01286.
- N-[(R)-4-phosphonatopantothenoyl]-L-cysteinate(3-) + hydron -> carbon dioxide + D-pantetheine 4'-phosphate(2-) in the cytosol. phosphopantothenoylcysteine decarboxylase (EC 4.1.1.36), encoded by EPLELBPG_02818.
- ATP(4-) + hydron + D-pantetheine 4'-phosphate(2-) -> 3'-dephospho-CoA(2-) + diphosphate(3-) in the cytosol. pantetheine-phosphate adenylyltransferase (EC 2.7.7.3), encoded by EPLELBPG_02823.
- ATP(4-) + 3'-dephospho-CoA(2-) -> ADP(3-) + coenzyme A(4-) + hydron in the cytosol. dephospho-CoA kinase (EC 2.7.1.24), encoded by EPLELBPG_01852.
- ADP(3-) + hydron + thiamine(1+) diphosphate(3-) -> adenosine thiamine triphosphate(2-) + hydrogenphosphate in the cytosol. ThDP adenylyl transferase (EC 2.7.7), no gene assigned.
- ATP(4-) + coenzyme A(4-) + 2-succinatobenzoate -> adenosine 5'-monophosphate(2-) + diphosphate(3-) + 4-(2-carboxyphenyl)-4-oxobutanoyl-CoA(5-) in the cytosol. o-succinylbenzoate-CoA ligase (EC 6.2.1.26), encoded by EPLELBPG_04317.
- hydron + 4-(2-carboxyphenyl)-4-oxobutanoyl-CoA(5-) -> 1,4-dihydroxy-2-naphthoyl-CoA(4-) + water in the cytosol. 1,4-dihydroxy-2-napthoyl-CoA synthase, encoded by EPLELBPG_04315.
- 1,4-dihydroxy-2-naphthoyl-CoA(4-) + water -> coenzyme A(4-) + 1,4-dihydroxy-2-naphthoate + hydron in the cytosol. 1,4-dihydroxy-2-napthoyl-CoA thioesterase, encoded by EPLELBPG_00207.
- 1,4-dihydroxy-2-naphthoate + hydron + all-trans-octaprenyl diphosphate(3-) -> 2-demethylmenaquinol-8 + carbon dioxide + diphosphate(3-) in the cytosol. 1,4-dihydroxy-2-naphthoate octaprenyltransferase (EC 2.5.1.74), encoded by EPLELBPG_02513.
- 2-demethylmenaquinol-8 + (S)-S-adenosyl-L-methionine -> S-adenosyl-L-homocysteine zwitterion + hydron + menaquinol-8 in the cytosol. S-adenosylmethione:2-demthylmenaquinole methyltransferase (menaquinone 8) (EC 2.1.1.163), encoded by EPLELBPG_02616.
- ATP(4-) + hydron + NMN(-) -> NAD(1-) + diphosphate(3-) in the cytosol. nicotinamide-nucleotide adenylyltransferase (EC 2.7.7.1, 2.7.7.18), encoded by EPLELBPG_01966 or EPLELBPG_01228.
- ATP(4-) + NAD(1-) -> ADP(3-) + hydron + NADP(3-) in the cytosol. NAD kinase (EC 2.7.1.23), encoded by EPLELBPG_03986.
- 2,3-dihydroxy-2,3-dihydrobenzoate + NAD(1-) <-> 2,3-dihydroxybenzoate + hydron + NADH(2-) in the cytosol. 2,3-dihydro-2,3-dihydroxybenzoate dehydrogenase (EC 1.3.1.28), encoded by EPLELBPG_01272.
- 2,3-dihydroxybenzoate + ATP(4-) + hydron -> 2,3-dihydroxybenzoyl 5'-adenylate(1-) + diphosphate(3-) in the cytosol. 2,3-dihydroxybenzoate adenylate synthase (EC 2.7.7.58), encoded by EPLELBPG_01274.
- glyceraldehyde 3-phosphate(2-) + hydron + pyruvate -> carbon dioxide + 1-deoxy-D-xylulose 5-phosphate(2-) in the cytosol. 1-deoxy-D-xylulose 5-phosphate synthase (EC 2.2.1.7), encoded by EPLELBPG_01496.
- 1-deoxy-D-xylulose 5-phosphate(2-) + hydron + NADPH(4-) -> 2-C-methyl-D-erythritol 4-phosphate(2-) + NADP(3-) in the cytosol. 1-deoxy-D-xylulose reductoisomerase (EC 1.1.1.267), encoded by EPLELBPG_01784.
- 2-C-methyl-D-erythritol 4-phosphate(2-) + CTP(4-) + hydron -> 4-CDP-2-C-methyl-D-erythritol(2-) + diphosphate(3-) in the cytosol. 2-C-methyl-D-erythritol 4-phosphate cytidylyltransferase (EC 2.7.7.60), encoded by EPLELBPG_03790.
- 4-CDP-2-C-methyl-D-erythritol(2-) + ATP(4-) -> 4-CDP-2-C-methyl-D-erythritol 2-phosphate(4-) + ADP(3-) + hydron in the cytosol. 4-(cytidine 5'-diphospho)-2-C-methyl-D-erythritol kinase (EC 2.7.1.148), encoded by EPLELBPG_00688.
- 4-CDP-2-C-methyl-D-erythritol 2-phosphate(4-) -> 2-C-methyl-D-erythritol 2,4-cyclic diphosphate(2-) + cytidine 5'-monophosphate(2-) in the cytosol. 2-C-methyl-D-erythritol 2,4-cyclodiphosphate synthase (EC 4.6.1.12), encoded by EPLELBPG_03791.
- 2 hydron + 5-O-phosphonato-alpha-D-ribofuranosyl diphosphate(5-) + quinolinate(2-) -> carbon dioxide + nicotinate D-ribonucleotide(2-) + diphosphate(3-) in the cytosol. nicotinate-nucleotide diphosphorylase (carboxylating) (EC 2.4.2.19), encoded by EPLELBPG_01847.
- 5,6-dimethylbenzimidazole + nicotinate D-ribonucleotide(2-) -> alpha-ribazole 5'-phosphate(2-) + hydron + nicotinate in the cytosol. Nicotinate-nucleotide dimethylbenzimidazole phosphoribosyltransferase (EC 2.4.2.21), encoded by EPLELBPG_04583.
- alpha-ribazole 5'-phosphate(2-) + water -> hydrogenphosphate + alpha-ribazole in the cytosol. alpha-ribazole 5-phosphate phosphatase (EC 3.1.3.73), encoded by EPLELBPG_01229.
- adenosylcobinamide guanosyl diphosphate(1-) + alpha-ribazole -> cobamamide + guanosine 5'-monophosphate(2-) + hydron in the cytosol. Adenosylcobalamin 5'-phosphate synthase (EC 2.7.8.26), encoded by EPLELBPG_04582.
- ATP(4-) + cob(I)alamin(1-) + hydron <-> cobamamide + triphosphate(4-) in the cytosol. cob(I)alamin adenosyltransferase (EC 2.5.1.17), encoded by EPLELBPG_00627.
- ATP(4-) + cobinamide + hydron <-> adenosylcobinamide + triphosphate(4-) in the cytosol. Cobinamide adenyltransferase (EC 2.5.1.17), encoded by EPLELBPG_00627.
- adenosylcobinamide + ATP(4-) -> adenosylcobinamide phosphate(1-) + ADP(3-) + hydron in the cytosol. Adenosyl cobinamide kinase (EC 2.7.1.156), encoded by EPLELBPG_04581.
- adenosylcobinamide phosphate(1-) + GTP(4-) + hydron -> adenosylcobinamide guanosyl diphosphate(1-) + diphosphate(3-) in the cytosol. Adenosyl cobinamide phosphate guanyltransferase (EC 2.7.7.62), encoded by EPLELBPG_04581.
- 4-hydroxy-3-octaprenylbenzoate + hydron -> 2-octaprenylphenol + carbon dioxide in the cytosol. Octaprenyl-hydroxybenzoate decarboxylase (EC 4.1.1.98), encoded by EPLELBPG_03798 and EPLELBPG_04270.
- 2-octaprenylphenol + 2 ATP(4-) + 3 water + NAD(1-) -> 3-(all-trans-octaprenyl)benzene-1,2-diol + 2 ADP(3-) + 3 hydron + NADH(2-) + 2 hydrogenphosphate in the cytosol. 2-Octaprenylphenol hydroxylase (anaerobic), no gene assigned.
- 3-(all-trans-octaprenyl)benzene-1,2-diol + (S)-S-adenosyl-L-methionine -> 2-methoxy-6-(all-trans-octaprenyl)phenol + S-adenosyl-L-homocysteine zwitterion + hydron in the cytosol. 2-octaprenyl-6-hydroxyphenol methylase (EC 2.1.1.222), encoded by EPLELBPG_04343.
- 2-methoxy-6-(all-trans-octaprenyl)phenol + hydron + NADPH(4-) + dioxygen -> 6-methoxy-2-octaprenylhydroquinone + water + NADP(3-) in the cytosol. 2-octaprenyl-6-methoxyphenol hydroxylase (NADPH), encoded by EPLELBPG_03623.
- 6-methoxy-2-octaprenylhydroquinone + (S)-S-adenosyl-L-methionine -> 5-methoxy-2-methyl-3-octaprenylhydroquinone + S-adenosyl-L-homocysteine zwitterion + hydron in the cytosol. 2-Octaprenyl-6-methoxy-benzoquinol methylase (EC 2.1.1.201), encoded by EPLELBPG_02616.
- 5-methoxy-2-methyl-3-octaprenylhydroquinone + 2 ATP(4-) + 3 water + NAD(1-) -> 3-demethylubiquinol-8 + 2 ADP(3-) + 3 hydron + NADH(2-) + 2 hydrogenphosphate in the cytosol. 2-Octaprenyl-3-methyl-6-methoxy-1,4-benzoquinol hydroxylase (anaerobic), no gene assigned.
- 3-demethylubiquinol-8 + (S)-S-adenosyl-L-methionine -> S-adenosyl-L-homocysteine zwitterion + hydron + ubiquinol-8 in the cytosol. 3-Dimethylubiquinonol 3-methyltransferase (EC 2.1.1.64), encoded by EPLELBPG_04343.
- (2E)-4-hydroxy-3-methylbut-2-enyl diphosphate(3-) + hydron + NADH(2-) -> prenyl diphosphate(3-) + water + NAD(1-) in the cytosol. 1-hydroxy-2-methyl-2-(E)-butenyl 4-diphosphate reductase (dmpp) (EC 1.17.1.2), encoded by EPLELBPG_01923.
- prenyl diphosphate(3-) + isopentenyl diphosphate(3-) -> geranyl diphosphate(3-) + diphosphate(3-) in the cytosol. dimethylallyltranstransferase (EC 2.5.1.1), encoded by EPLELBPG_01495.
- geranyl diphosphate(3-) + isopentenyl diphosphate(3-) -> 2-trans,6-trans-farnesyl diphosphate(3-) + diphosphate(3-) in the cytosol. geranyltranstransferase (EC 2.5.1.10), encoded by EPLELBPG_01495.
- 2-trans,6-trans-farnesyl diphosphate(3-) + 8 isopentenyl diphosphate(3-) -> 8 diphosphate(3-) + ditrans,polycis-undecaprenyl diphosphate(3-) in the cytosol. Undecaprenyl diphosphate synthase (EC 2.5.1, 2.5.1.31, 2.5.1.), encoded by EPLELBPG_01783.
- 2-trans,6-trans-farnesyl diphosphate(3-) + 5 isopentenyl diphosphate(3-) -> all-trans-octaprenyl diphosphate(3-) + 5 diphosphate(3-) in the cytosol. Octaprenyl pyrophosphate synthase (EC 2.5.1.90), encoded by EPLELBPG_03267.
- 4-hydroxybenzoate + all-trans-octaprenyl diphosphate(3-) -> 4-hydroxy-3-octaprenylbenzoate + diphosphate(3-) in the cytosol. Hydroxybenzoate octaprenyltransferase (EC 2.5.1.39), encoded by EPLELBPG_02391.
- isopentenyl diphosphate(3-) <-> prenyl diphosphate(3-) in the cytosol. isopentenyl-diphosphate D-isomerase (EC 5.3.3.2), encoded by EPLELBPG_03641.
- water + NAD(1-) -> ADP-D-ribose(2-) + hydron + nicotinamide in the cytosol. NAD nucleosidase (EC 3.2.2.5, 3.2.2.6, 3.5.1.-), no gene assigned.
- (2E)-4-hydroxy-3-methylbut-2-enyl diphosphate(3-) + hydron + NADH(2-) -> water + isopentenyl diphosphate(3-) + NAD(1-) in the cytosol. 1-hydroxy-2-methyl-2-(E)-butenyl 4-diphosphate reductase (ipdp) (EC 1.17.1.2), encoded by EPLELBPG_01923.
- 1-deoxy-D-xylulose 5-phosphate(2-) + NAD(1-) + 4-(phosphonatooxy)-L-threonine(2-) -> carbon dioxide + 2 water + hydron + NADH(2-) + pyridoxine 5'-phosphate(2-) + hydrogenphosphate in the cytosol. Pyridoxine 5'-phosphate synthase, encoded by EPLELBPG_04034 and EPLELBPG_01899.
- 2,5-diamino-6-(1-D-ribosylamino)pyrimidin-4(3H)-one 5'-phosphate(2-) + water + hydron -> 5-amino-6-(5-phospho-D-ribosylamino)uracil(2-) + ammonium in the cytosol. diaminohydroxyphosphoribosylaminopryrimidine deaminase (25drapp) (EC 3.5.4.26), encoded by EPLELBPG_01502.
- L-aspartate(1-) + hydron -> beta-alanine + carbon dioxide in the cytosol. aspartate 1-decarboxylase (EC 4.1.1.11, 4.1.1.15), encoded by EPLELBPG_01824.
- beta-alanine + ATP(4-) + (R)-pantoate -> adenosine 5'-monophosphate(2-) + hydron + (R)-pantothenate + diphosphate(3-) in the cytosol. pantothenate synthase (EC 6.3.2.1), encoded by EPLELBPG_01822.
- biotinate sulfoxide(1-) + hydron + NADPH(4-) -> biotinate + water + NADP(3-) in the cytosol. Biotin sulfoxide reductase (EC 1.-.-.-), encoded by EPLELBPG_02911.
- water + NADP(3-) -> NAD(1-) + hydrogenphosphate in the cytosol. NADP phosphatase (EC 3.1.3.-, 3.1.3.1, 3.1.3.2), no gene assigned.
- D-erythrose 4-phosphate(2-) + water + NAD(1-) <-> 4-O-phosphonato-D-erythronate(3-) + 2 hydron + NADH(2-) in the cytosol. Erythrose 4-phosphate dehydrogenase (EC 1.2.1.72), encoded by EPLELBPG_03604 or EPLELBPG_00120 or EPLELBPG_00510.
- 4-O-phosphonato-D-erythronate(3-) + NAD(1-) <-> hydron + NADH(2-) + (R)-3-hydroxy-2-oxo-4-(phosphonatoooxy)butanoate in the cytosol. Erythronate 4-phosphate (4per) dehydrogenase (EC 1.1.1.290), encoded by EPLELBPG_04261.
- biotinate sulfoxide(1-) + hydron + NADH(2-) -> biotinate + water + NAD(1-) in the cytosol. Biotin sulfoxide reductase, encoded by EPLELBPG_02911.
- NAD(1-) + pyridoxine 5'-phosphate(2-) -> hydron + NADH(2-) + pyridoxal 5'-phosphate(2-) in the cytosol. pyridoxine 5'-phosphate oxidase (anaerboic, no gene assigned.
- hydron + NADPH(4-) + riboflavin -> NADP(3-) + 1,5-dihydroriboflavin in the cytosol. flavin reductase (EC 1.5.1.30, 1.5.1.41), encoded by EPLELBPG_02607 or (EPLELBPG_03770 and EPLELBPG_03771).
- dihydrofolate(2-) + hydron + NADPH(4-) <-> NADP(3-) + (6S)-5,6,7,8-tetrahydrofolate(2-) in the cytosol. dihydrofolate reductase (EC 1.5.1.3), encoded by EPLELBPG_00290 or EPLELBPG_01903.
- 2-dehydropantoate + hydron + NADPH(4-) -> NADP(3-) + (R)-pantoate in the cytosol. 2-dehydropantoate 2-reductase (EC 1.1.1.169), encoded by EPLELBPG_01491 or EPLELBPG_02679.
- hydron + NADH(2-) + riboflavin -> NAD(1-) + 1,5-dihydroriboflavin in the cytosol. flavin reductase (NAD) (EC 1.5.1.36, 1.5.1.41), encoded by EPLELBPG_02607.
- 3 hydron + 2 NADPH(4-) + 7-cyano-7-deazaguanine -> 2 NADP(3-) + 7-ammoniomethyl-7-deazaguanine in the cytosol. 7-cyano-7-deazaguanine reductase (EC 1.7.1.13), encoded by EPLELBPG_02265.
- 5,6,7,8-tetrahydropterin-6-carboxylate + hydron -> 7-carboxylato-7-deazaguanine + ammonium in the cytosol. 7-deaza-7-carboxyguanine synthase (EC 4.3.99.3), no gene assigned.
- ATP(4-) + 7-carboxylato-7-deazaguanine + ammonium -> ADP(3-) + water + hydron + hydrogenphosphate + 7-cyano-7-deazaguanine in the cytosol. 7-cyano-7-carbaguanine synthase (EC 6.3.4.20), encoded by EPLELBPG_01469.
- 7,8-dihydromonapterin + hydron + NADPH(4-) -> NADP(3-) + tetrahydromonapterin in the cytosol. Dihydromonapterin reductase, encoded by EPLELBPG_00290.
- 2-oxoglutarate(2-) + hydron + isochorismate(2-) -> (1R,2S,5S,6S)-2-(3-carboxylatopropanoyl)-5-[(1-carboxylatovinyl)oxy]-6-hydroxycyclohex-3-ene-1-carboxylate + carbon dioxide in the cytosol. 2-succinyl-5-enolpyruvyl-6-hydroxy-3-cyclohexene-1-carboxylate synthase (EC 2.2.1.9), encoded by EPLELBPG_04313.
- (1R,2S,5S,6S)-2-(3-carboxylatopropanoyl)-5-[(1-carboxylatovinyl)oxy]-6-hydroxycyclohex-3-ene-1-carboxylate -> (1R,6R)-2-(3-carboxylatopropanoyl)-6-hydroxycyclohexa-2,4-diene-1-carboxylate + pyruvate in the cytosol. 2-succinyl-6-hydroxy-2,4-cyclohexadiene 1-carboxylate synthase (EC 4.2.99.20), encoded by EPLELBPG_04314.
- (1R,6R)-2-(3-carboxylatopropanoyl)-6-hydroxycyclohexa-2,4-diene-1-carboxylate -> water + 2-succinatobenzoate in the cytosol. O-succinylbenzoate-CoA synthase (EC 4.2.1.113), encoded by EPLELBPG_04316.
- 5-methoxy-2-methyl-3-octaprenylhydroquinone + hydron + NADPH(4-) + dioxygen -> 3-demethylubiquinol-8 + water + NADP(3-) in the cytosol. 2-Octaprenyl-3-methyl-6-methoxy-1,4-benzoquinol hydroxylase (NADPHl), encoded by EPLELBPG_01205.
- 2-octaprenylphenol + hydron + NADPH(4-) + dioxygen -> 3-(all-trans-octaprenyl)benzene-1,2-diol + water + NADP(3-) in the cytosol. 2-Octaprenylphenol hydroxylase (NADPH), encoded by EPLELBPG_03624.
- L-alanine + pyridoxal 5'-phosphate(2-) -> pyridoxamine 5'-phosphate(1-) + pyruvate in the cytosol. alanine transaminase, encoded by EPLELBPG_00999 or EPLELBPG_04047.
- water + dioxygen + pyridoxamine 5'-phosphate(1-) -> hydrogen peroxide + ammonium + pyridoxal 5'-phosphate(2-) in the cytosol. pyridoxamine 5'-phosphate oxidase (EC 1.4.3.5), encoded by EPLELBPG_00256.
- D-alanine + pyridoxal 5'-phosphate(2-) -> pyridoxamine 5'-phosphate(1-) + pyruvate in the cytosol. D-alanine transaminase, encoded by EPLELBPG_04047 or EPLELBPG_00999.
- water + pyridoxamine 5'-phosphate(1-) -> hydrogenphosphate + pyridoxaminium(1+) in the cytosol. hypothetical enyme (EC 3.1.3.74), no gene assigned.
- water + pyridoxal 5'-phosphate(2-) -> hydrogenphosphate + pyridoxal in the cytosol. Pyridoxal 5-phosphate phosphatase (EC 3.1.3.74), encoded by EPLELBPG_01467 or EPLELBPG_02623 or EPLELBPG_01107 or EPLELBPG_01196.
- L-glutamate(1-) + (R)-3-hydroxy-2-oxo-4-(phosphonatoooxy)butanoate <-> 2-oxoglutarate(2-) + 4-(phosphonatooxy)-L-threonine(2-) in the cytosol. O-Phospho-4-hydroxy-L-threonine:2-oxoglutarate aminotransferase (EC 2.6.1.52), encoded by EPLELBPG_00961.
- ATP(4-) + (R)-pantothenate -> (R)-4'-phosphonatopantothenate(3-) + ADP(3-) + hydron in the cytosol. pantothenate kinase (EC 2.7.1.33), encoded by EPLELBPG_02464.
- water + pyridoxine 5'-phosphate(2-) -> hydrogenphosphate + pyridoxine in the cytosol. Pyridoxine 5-phosphate phosphatase (EC 3.1.3.74), encoded by EPLELBPG_01107.
- ATP(4-) + pyridoxine -> ADP(3-) + hydron + pyridoxine 5'-phosphate(2-) in the cytosol. pyridoxine kinase (EC 2.7.1.35), encoded by EPLELBPG_04179.
- dioxygen + pyridoxine 5'-phosphate(2-) -> hydrogen peroxide + pyridoxal 5'-phosphate(2-) in the cytosol. pyridoxine 5'-phosphate oxidase (EC 1.4.3.5), encoded by EPLELBPG_00256.
- water + nicotinamide -> nicotinate + ammonium in the cytosol. nicotinamidase (EC 3.5.1.19), encoded by EPLELBPG_00123.
- ATP(4-) + water + nicotinate + 5-O-phosphonato-alpha-D-ribofuranosyl diphosphate(5-) -> ADP(3-) + nicotinate D-ribonucleotide(2-) + hydrogenphosphate + diphosphate(3-) in the cytosol. nicotinic acid mononucleotide pyrophosphorylase (EC 6.3.4.21), encoded by EPLELBPG_00937.
- ATP(4-) + L-cysteine zwitterion + 1-deoxy-D-xylulose 5-phosphate(2-) + L-tyrosine -> p-hydroxybenzyl alcohol + 4-methyl-5-(2-phosphonatooxyethyl)thiazole(2-) + L-alanine + adenosine 5'-monophosphate(2-) + carbon dioxide + water + hydron + diphosphate(3-) in the cytosol. thiazole phosphate synthesis, encoded by EPLELBPG_03350.
- ATP(4-) + 3'-dephospho-CoA(2-) -> 2'-(5-triphosphoribosyl)-3'-dephospho-CoA(6-) + adenine in the cytosol. triphosphoribosyl-dephospho-CoA synthase (EC 2.4.2.52), encoded by EPLELBPG_01254.
- ATP(4-) + thiamine(1+) monophosphate(2-) -> ADP(3-) + thiamine(1+) diphosphate(3-) in the cytosol. thiamine-phosphate kinase (EC 2.7.4.16), encoded by EPLELBPG_01499.
- water + thiamine(1+) diphosphate(3-) -> hydron + hydrogenphosphate + thiamine(1+) monophosphate(2-) in the cytosol. thiamin pyrophosphatase (EC 3.6.1, 3.6.1.-, 3.6.1.15), encoded by EPLELBPG_00740.
- 2 6,7-dimethyl-8-(1-D-ribityl)lumazine -> 5-amino-6-(D-ribitylamino)uracil + riboflavin in the cytosol. riboflavin synthase (EC 2.5.1.9), encoded by EPLELBPG_00231.
- 4-amino-5-hydroxymethyl-2-methylpyrimidine + ATP(4-) -> 4-amino-2-methyl-5-phosphonatooxymethylpyrimidine(2-) + ADP(3-) + hydron in the cytosol. hydroxymethylpyrimidine kinase (ATP) (EC 2.7.1.49), encoded by EPLELBPG_04468 or EPLELBPG_04179.
- 4-amino-2-methyl-5-phosphonatooxymethylpyrimidine(2-) + ATP(4-) -> 4-amino-2-methyl-5-diphosphonatooxymethylpyrimidine(3-) + ADP(3-) in the cytosol. phosphomethylpyrimidine kinase (EC 2.7.4.7), encoded by EPLELBPG_04468.
- 4-amino-2-methyl-5-diphosphonatooxymethylpyrimidine(3-) + water -> 4-amino-2-methyl-5-phosphonatooxymethylpyrimidine(2-) + hydron + hydrogenphosphate in the cytosol. 2-Methyl-4-amino-5-hydroxymethylpyrimidine diphosphatase, encoded by EPLELBPG_01467 or EPLELBPG_00740.
- chorismate(2-) <-> isochorismate(2-) in the cytosol. isochorismate synthase (EC 5.4.4.2), encoded by EPLELBPG_04312.
- water + isochorismate(2-) -> 2,3-dihydroxy-2,3-dihydrobenzoate + pyruvate in the cytosol. isochorismatase (EC 3.3.2.1), encoded by EPLELBPG_01273.
- (S)-4-amino-5-oxopentanoic acid <-> 5-aminolevulinic acid in the cytosol. glutamate-1-semialdehyde aminotransferase (EC 5.4.3.8), encoded by EPLELBPG_01801.
- 2 5-aminolevulinic acid -> 2 water + hydron + porphobilinogen(1-) in the cytosol. porphobilinogen synthase (EC 4.2.1.24), encoded by EPLELBPG_01543.
- water + 4 porphobilinogen(1-) -> preuroporphyrinogen(8-) + 4 ammonium in the cytosol. hydroxymethylbilane synthase (EC 2.5.1.61, 4.3.1.8), encoded by EPLELBPG_02648.
- preuroporphyrinogen(8-) -> water + uroporphyrinogen III(8-) in the cytosol. uroporphyrinogen-III synthase (EC 4.2.1.75), encoded by EPLELBPG_02649.
- 2 (S)-S-adenosyl-L-methionine + uroporphyrinogen III(8-) -> 2 S-adenosyl-L-homocysteine zwitterion + precorrin-2(7-) + hydron in the cytosol. uroporphyrinogen methyltransferase (EC 2.1.1.107), encoded by EPLELBPG_03102.
- chorismate(2-) + L-glutamine -> 4-amino-4-deoxychorismate(1-) + L-glutamate(1-) in the cytosol. 4-amino-4-deoxychorismate synthase (EC 2.6.1.85), encoded by EPLELBPG_00087 and EPLELBPG_03110.
- 4-amino-4-deoxychorismate(1-) -> 4-aminobenzoate + hydron + pyruvate in the cytosol. 4-aminobenzoate synthase (EC 4.1.3.38), encoded by EPLELBPG_00778 or EPLELBPG_02392.
- 4-aminobenzoate + (2-amino-4-hydroxy-7,8-dihydropteridin-6-yl)methyl diphosphate(3-) -> 7,8-dihydropteroate + diphosphate(3-) in the cytosol. dihydropteroate synthase (EC 2.5.1.15), encoded by EPLELBPG_03277.
- ATP(4-) + 7,8-dihydropteroate + L-glutamate(1-) -> ADP(3-) + dihydrofolate(2-) + hydron + hydrogenphosphate in the cytosol. dihydrofolate synthase (EC 6.3.2.12, 6.3.2.17), encoded by EPLELBPG_04266.
- N-(4-aminobenzoyl)-L-glutamate + water <-> 4-aminobenzoate + L-glutamate(1-) in the cytosol. p-aminobenzoyl-glutamate hydrolase, encoded by EPLELBPG_00556 and EPLELBPG_00555.
- ATP(4-) + L-cysteine zwitterion + L-glutamate(1-) -> ADP(3-) + L-gamma-glutamyl-L-cysteinate(1-) + hydron + hydrogenphosphate in the cytosol. gamma-glutamylcysteine synthetase (EC 6.3.2.2), encoded by EPLELBPG_03883.
- ATP(4-) + L-gamma-glutamyl-L-cysteinate(1-) + glycine -> ADP(3-) + glutathionate(1-) + hydron + hydrogenphosphate in the cytosol. glutathione synthetase (EC 6.3.2.3), encoded by EPLELBPG_03580.
- water + NMN(-) -> ammonium + nicotinate D-ribonucleotide(2-) in the cytosol. nicotinamide-nucleotide amidase (EC 3.5.1.42), encoded by EPLELBPG_03870.
- ATP(4-) + deamido-NAD(2-) + ammonium -> adenosine 5'-monophosphate(2-) + hydron + NAD(1-) + diphosphate(3-) in the cytosol. NAD synthase (nh3) (EC 6.3.1.5, 6.3.5.1), encoded by EPLELBPG_00151.
- ATP(4-) + 1-deoxy-D-xylulose -> ADP(3-) + 1-deoxy-D-xylulose 5-phosphate(2-) + hydron in the cytosol. 1-Deoxy-D-xylulose kinase (EC 2.7.1), encoded by EPLELBPG_02898.
- 3-methyl-2-oxobutanoate + water + (6R)-5,10-methylenetetrahydrofolate(2-) -> 2-dehydropantoate + (6S)-5,6,7,8-tetrahydrofolate(2-) in the cytosol. 3-methyl-2-oxobutanoate hydroxymethyltransferase (EC 2.1.2.11), encoded by EPLELBPG_01821.
- ATP(4-) + thiamine(1+) -> ADP(3-) + hydron + thiamine(1+) monophosphate(2-) in the cytosol. thiamine kinase (EC 2.7.1.89), encoded by EPLELBPG_00768.
- chorismate(2-) -> 4-hydroxybenzoate + pyruvate in the cytosol. Chorismate pyruvate lyase (EC 4.1.3.40), encoded by EPLELBPG_02392 or EPLELBPG_00778.
- L-aspartate(1-) + ubiquinone-8 -> hydron + iminoaspartate + ubiquinol-8 in the cytosol. L-aspartate oxidase, encoded by EPLELBPG_04024.
- glycerone phosphate(2-) + iminoaspartate -> 2 water + hydrogenphosphate + quinolinate(2-) in the cytosol. quinolinate synthase (EC 2.5.1.72), encoded by EPLELBPG_01123.
- L-aspartate(1-) + fumarate(2-) -> hydron + iminoaspartate + succinate(2-) in the cytosol. L-aspartate oxidase (EC 1.5.99), encoded by EPLELBPG_04024.
- L-aspartate(1-) + menaquinone-8 -> hydron + iminoaspartate + menaquinol-8 in the cytosol. L-aspartate oxidase, encoded by EPLELBPG_04024.
- L-aspartate(1-) + dioxygen -> hydrogen peroxide + hydron + iminoaspartate in the cytosol. L-aspartate oxidase (EC 1.4.3.16), encoded by EPLELBPG_04024.
- N-(2,3-dihydroxybenzoyl)-L-serinate + water -> 2,3-dihydroxybenzoate + L-serine in the cytosol. 2,3-dihydroxybenzoylserine hydrolase, no gene assigned.
- water + NMN(-) -> hydron + nicotinamide + D-ribofuranose 5-phosphate(2-) in the cytosol. NMN nucleosidase (EC 3.2.2.14), no gene assigned.
- (8S)-8-amino-7-oxononanoic acid zwitterion + (S)-S-adenosyl-L-methionine <-> S-adenosyl-4-methylthio-2-oxobutanoate + (7R,8S)-7,8-diammoniononanoate in the cytosol. adenosylmethionine-8-amino-7-oxononanoate transaminase (EC 2.6.1.62), encoded by EPLELBPG_01099.
- ATP(4-) + carbon dioxide + (7R,8S)-7,8-diammoniononanoate -> ADP(3-) + (4R,5S)-dethiobiotin(1-) + 3 hydron + hydrogenphosphate in the cytosol. dethiobiotin synthase (EC 6.3.3.3), encoded by EPLELBPG_01095.
- glutathionate(1-) + water -> L-cysteinylglycine zwitterion + L-glutamate(1-) in the periplasm. glutathione hydralase (periplasmic) (EC 3.4.19, 3.4.19.13), encoded by EPLELBPG_03021.
- (S)-S-adenosyl-L-methionine + malonyl-CoA(5-) -> S-adenosyl-L-homocysteine zwitterion + malonyl-CoA methyl ester(4-) in the cytosol. Malonyl-CoA methyltransferase, encoded by EPLELBPG_01096.
- (S)-S-adenosyl-L-methionine + NADPH(4-) + L-tyrosine -> p-cresol + 5'-deoxyadenosine + dehydroglycinate + hydron + L-methionine + NADP(3-) in the cytosol. tyrosine lyase (EC 4.1.99.19), encoded by EPLELBPG_02448.
- (S)-S-adenosyl-L-methionine + prephenate(2-) -> S-adenosyl-S-carboxymethyl-L-homocysteine dizwitterion + water + keto-phenylpyruvate in the cytosol. carboxy-S-adenosyl-L-methionine synthase, encoded by EPLELBPG_04761.
- 4-hydroxy-L-threonine + ATP(4-) -> ADP(3-) + hydron + 4-(phosphonatooxy)-L-threonine(2-) in the cytosol. 4-Hydroxy-L-threonine kinase (EC 2.7.1), encoded by EPLELBPG_01952.
- GTP(4-) + 3 water -> 2,5-diamino-6-(1-D-ribosylamino)pyrimidin-4(3H)-one 5'-phosphate(2-) + formate + 2 hydron + diphosphate(3-) in the cytosol. GTP cyclohydrolase II (25drapp) (EC 3.5.4.25), encoded by EPLELBPG_00617.
- ATP(4-) + GTP(4-) -> adenosine 5'-monophosphate(2-) + guanosine 3'-diphosphate 5'-triphosphate(7-) + hydron in the cytosol. GTP diphosphokinase (EC 2.7.6.5), encoded by EPLELBPG_03758.
- guanosine 3'-diphosphate 5'-triphosphate(7-) + water -> GTP(4-) + diphosphate(3-) in the cytosol. guanosine 3'-diphosphate 5'-triphosphate 3'-diphosphatase (EC 3.1.7.2), encoded by EPLELBPG_02807.
- GTP(4-) + water -> 7,8-dihydroneopterin 3'-triphosphate(4-) + formate + hydron in the cytosol. GTP cyclohydrolase I (EC 3.5.4.16), encoded by EPLELBPG_04416.
- 7,8-dihydroneopterin 3'-triphosphate(4-) + water -> 7,8-dihydroneopterin 3'-phosphate(2-) + hydron + diphosphate(3-) in the cytosol. Dihydroneopterin triphosphate pyrophosphatase (EC 3.6.1.67), encoded by EPLELBPG_00031 or EPLELBPG_01855.
- 7,8-dihydroneopterin 3'-triphosphate(4-) <-> 7,8-dihydromonapterin 3-triphosphate(4-) in the cytosol. dihydroneopterin triphosphate 2'-epimerase (EC 5.1.99.), encoded by EPLELBPG_04278.
- 7,8-dihydroneopterin 3'-triphosphate(4-) + water -> acetaldehyde + 5,6,7,8-tetrahydropterin-6-carboxylate + hydron + triphosphate(4-) in the cytosol. 6-carboxy-5,6,7,8-tetrahydropterin synthase (EC 4.1.2.50), encoded by EPLELBPG_03769.
- water + guanosine 3',5'-bis(diphosphate)(6-) -> GDP(3-) + diphosphate(3-) in the cytosol. guanosine-3',5'-bis(diphosphate) 3'-diphosphatase (EC 3.1.7.2), encoded by EPLELBPG_02807.
- ATP(4-) + GDP(3-) -> adenosine 5'-monophosphate(2-) + hydron + guanosine 3',5'-bis(diphosphate)(6-) in the cytosol. GDP diphosphokinase (EC 2.7.6.5), encoded by EPLELBPG_03758 or EPLELBPG_02807.

Subsystem: Cofactor and Prosthetic Group Biosynthesis